AGORA2 Bacillus thuringiensis IBL 200: Purine synthesis
Organism: Bacillus thuringiensis IBL 200
11 reactions and 11 genes.

reaction | equation | compartment | EC | gene rule | PMID
adenylsuccinate lyase | N6-(1,2-Dicarboxyethyl)-AMP <=> AMP + Fumarate | cytosol | 4.3.2.2 | BTHUR0013_RS01285 | -
adenylosuccinate lyase | (S)-2-[5-Amino-1-(5-phospho-D-ribosyl)imidazole-4-carboxamido]succinate <=> 5-Amino-1-(5-Phospho-D-ribosyl)imidazole-4-carboxamide + Fumarate | cytosol | 4.3.2.2 | BTHUR0013_RS01285 | -
Phosphoribosylaminoimidazolecarboxamide Formyltransferase | 10-Formyltetrahydrofolate + 5-Amino-1-(5-Phospho-D-ribosyl)imidazole-4-carboxamide <=> 5-Formamido-1-(5-phospho-D-ribosyl)imidazole-4-carboxamide + 5,6,7,8-Tetrahydrofolate | cytosol | 2.1.2.3 | 527019.3.189_12.peg | -
IMP Cyclohydrolase | H2O + IMP <=> 5-Formamido-1-(5-phospho-D-ribosyl)imidazole-4-carboxamide | cytosol | 2.1.2.3, 3.5.4.10 | 527019.3.189_12.peg | -
Glutamine Phosphoribosyldiphosphate Amidotransferase | L-glutamine + H2O + 5-Phospho-alpha-D-ribose 1-diphosphate => L-glutamate + Diphosphate + 5-Phospho-beta-D-ribosylamine | cytosol | 2.4.2.14 | 527019.3.186.peg | -
phosphoribosylglycinamide synthetase | ATP + Glycine + 5-Phospho-beta-D-ribosylamine => ADP + N1-(5-Phospho-D-ribosyl)glycinamide + H+ + phosphate | cytosol | 6.3.4.13 | 527019.3.190.peg | -
phosphoribosylglycinamide formyltransferase, irreversible | 10-Formyltetrahydrofolate + N1-(5-Phospho-D-ribosyl)glycinamide => N2-Formyl-N1-(5-phospho-D-ribosyl)glycinamide + H+ + 5,6,7,8-Tetrahydrofolate | cytosol | 2.1.2.2 | 527019.3.188_3.peg | -
Phosphoribosylformylglycinamidine Synthase | ATP + N2-Formyl-N1-(5-phospho-D-ribosyl)glycinamide + L-glutamine + H2O => ADP + 2-(Formamido)-N1-(5-phospho-D-ribosyl)acetamidine + L-glutamate + H+ + phosphate | cytosol | 6.3.5.3 | 527019.3.183_7.peg or 527019.3.184_6.peg or 527019.3.185_5.peg | -
phosphoribosylaminoimidazole synthase | ATP + 2-(Formamido)-N1-(5-phospho-D-ribosyl)acetamidine => ADP + 5-amino-1-(5-phospho-D-ribosyl)imidazole + 2 H+ + phosphate | cytosol | 6.3.3.1 | 527019.3.187_8.peg | -
Phosphoribosylaminoimidazole carboxylase | 5-amino-1-(5-phospho-D-ribosyl)imidazole + ATP + Bicarbonate => 5-amino-1-(5-phospho-D-ribosyl)imidazole-4-carboxylate + ADP + H+ + phosphate | cytosol | 4.1.1.21 | 527019.3.180_9.peg | -
phosphoribosylaminoimidazolesuccinocarboxamide synthase | 5-amino-1-(5-phospho-D-ribosyl)imidazole-4-carboxylate + L-aspartate + ATP => (S)-2-[5-Amino-1-(5-phospho-D-ribosyl)imidazole-4-carboxamido]succinate + ADP + H+ + phosphate | cytosol | 6.3.2.6 | 527019.3.182_10.peg | -

Genes: BTHUR0013_RS01285, 527019.3.189_12.peg, 527019.3.180_9.peg, 527019.3.188_3.peg, 527019.3.186.peg, 527019.3.190.peg, 527019.3.187_8.peg, 527019.3.182_10.peg, 527019.3.183_7.peg, 527019.3.184_6.peg, 527019.3.185_5.peg